One subsystem of Path2Models BMID000000141631, a genome-scale metabolic model of Rhizobium etli (strain CFN 42 / ATCC 51251): 23 reactions and 49 genes.
The model assigns no subsystems; reactions are grouped by the KEGG pathway of their KEGG reaction, so a group may be only a fragment of its pathway. Arrows are two-way because the pipeline did not curate directions.

reaction | equation | compartment | EC | gene rule | PMID
pyruvate:pyruvate acetaldehydetransferase (decarboxylating) | H(+) + 2 pyruvate <-> CO(2) + 2-acetyllactate | intracellular | 2.2.1.6, 4.1.3.18 | RHE_CH02789 or RHE_CH02790 or RHE_CH02878 or RHE_PF00274 or MetaCyc_GJJ0_2801_MONOMER or MetaCyc_GJJ0_2800_MONOMER or MetaCyc_GJJ0_2891_MONOMER | -
2,3-Dihydroxy-3-methylbutanoate:NADP+ oxidoreductase (isomerizing) | H(+) + 2-acetyllactate + NADPH <-> NADP(+) + 2,3-dihydroxy-3-methylbutanoate | intracellular | 1.1.1.86 | RHE_CH02744 or MetaCyc_GJJ0_2755_MONOMER | -
2,3-Dihydroxy-3-methylbutanoate hydro-lyase | 2,3-dihydroxy-3-methylbutanoate <-> H2O + 3-methyl-2-oxobutanoate | intracellular | 4.2.1.9 | RHE_CH01704 or RHE_CH03160 or RHE_CH03347 or RHE_PC00044 or MetaCyc_GJJ0_5627_MONOMER or MetaCyc_GJJ0_1715_MONOMER or MetaCyc_GJJ0_3174_MONOMER or MetaCyc_GJJ0_3361_MONOMER | -
L-Valine:2-oxoglutarate aminotransferase | 3-methyl-2-oxobutanoate + L-glutamate <-> L-valine zwitterion + 2-oxoglutarate | intracellular | 2.6.1.42, 2.6.1.6 | RHE_CH01190 or RHE_CH02730 or MetaCyc_GJJ0_1199_MONOMER or MetaCyc_GJJ0_2741_MONOMER | -
5,10-Methylenetetrahydrofolate:3-methyl-2-oxobutanoate hydroxymethyltransferase | (6R)-5,10-methylenetetrahydrofolate + H2O + 3-methyl-2-oxobutanoate <-> (6S)-5,6,7,8-tetrahydrofolate + 2-dehydropantoate | intracellular | 2.1.2.11 | RHE_PE00443 or RHE_PF00002 or MetaCyc_GJJ0_4146_MONOMER or MetaCyc_GJJ0_5160_MONOMER | -
(R)-Pantoate:NADP+ 2-oxidoreductase | H(+) + NADPH + 2-dehydropantoate <-> NADP(+) + (R)-pantoate | intracellular | 1.1.1.169 | RHE_CH01710 or MetaCyc_GJJ0_1721_MONOMER | -
5,6-Dihydrouracil:NADP+ oxidoreductase | H(+) + uracil + NADPH <-> NADP(+) + 5,6-dihydrouracil | intracellular | 1.3.1.1, 1.3.1.2 | MetaCyc_GJJ0_3292_MONOMER | -
5,6-Dihydrouracil amidohydrolase | H2O + 5,6-dihydrouracil <-> H(+) + N-carbamoyl-beta-alaninate | intracellular | 3.5.2.2 | RHE_CH03292 or MetaCyc_GJJ0_3306_MONOMER | -
N-Carbamoyl-beta-alanine amidohydrolase | 2 H(+) + H2O + N-carbamoyl-beta-alaninate <-> CO(2) + beta-alanine zwitterion + NH4(+) | intracellular | 3.5.1.6 | RHE_CH03290 or MetaCyc_GJJ0_3304_MONOMER | -
(R)-Pantoate:beta-alanine ligase (AMP-forming) | H(+) + diphosphate(3-) + AMP + (R)-pantothenate <-> beta-alanine zwitterion + ATP + (R)-pantoate | intracellular | 6.3.2.1 | RHE_PF00001 or MetaCyc_GJJ0_4145_MONOMER | -
Pantothenate amidohydrolase | H2O + (R)-pantothenate <-> beta-alanine zwitterion + (R)-pantoate | intracellular | 3.5.1.22 | RHE_PF00001 | -
N-[(R)-4'-Phosphopantothenoyl]-L-cysteine carboxy-lyase | H(+) + N-[(R)-4-phosphonatopantothenoyl]-L-cysteinate <-> CO(2) + D-pantetheine 4'-phosphate | intracellular | 4.1.1.36 | RHE_CH00342 or MetaCyc_GJJ0_344_MONOMER | -
ATP:pantothenate 4'-phosphotransferase | H(+) + D-pantetheine 4'-phosphate + ADP <-> pantetheine + ATP | intracellular | 2.7.1.33, 2.7.1.34 | RHE_CH00040 | -
ATP:pantetheine-4'-phosphate adenylyltransferase | H(+) + ATP + D-pantetheine 4'-phosphate <-> diphosphate(3-) + 3'-dephospho-CoA(2-) | intracellular | 2.7.7.3 | RHE_CH02113 or MetaCyc_GJJ0_2124_MONOMER | -
ATP:dephospho-CoA 3'-phosphotransferase | H(+) + CoA + ADP <-> ATP + 3'-dephospho-CoA(2-) | intracellular | 2.7.1.24 | RHE_CH00004 or MetaCyc_GJJ0_4_MONOMER | -
Dephospho-CoA nucleotidohydrolase | H2O + 3'-dephospho-CoA(2-) <-> 2 H(+) + AMP + D-pantetheine 4'-phosphate | intracellular | 3.6.1.9 | RHE_CH02113 | -
[Acyl-carrier-protein] 4'-pantetheine-phosphohydrolase | H2O + holo-[acyl-carrier protein] <-> apo-[acyl-carrier protein] + D-pantetheine 4'-phosphate | intracellular | 3.1.4.14 | MetaCyc_GJJ0_5630_MONOMER or MetaCyc_GJJ0_1775_MONOMER | -
CoA:apo-[acyl-carrier-protein] pantetheinephosphotransferase | CoA + apo-[acyl-carrier protein] <-> adenosine 3',5'-bisphosphate + holo-[acyl-carrier protein] | intracellular | 2.7.8.-, 2.7.8.7 | RHE_CH01388 or RHE_PF00455 or MetaCyc_GJJ0_1397_MONOMER | -
(R)-4'-Phosphopantothenate:L-cysteine ligase | H(+) + diphosphate(3-) + AMP + N-[(R)-4-phosphonatopantothenoyl]-L-cysteinate <-> ATP + (R)-4'-phosphopantothenate + L-cysteine zwitterion | intracellular | 6.3.2.5 | RHE_CH00342 | -
(R)-4'-Phosphopantothenate:L-cysteine ligase | (R)-4'-phosphopantothenate + L-cysteine zwitterion + CTP(3-) <-> H(+) + diphosphate(3-) + CMP + N-[(R)-4-phosphonatopantothenoyl]-L-cysteinate | intracellular | 6.3.2.5 | RHE_CH00342 or MetaCyc_GJJ0_344_MONOMER | -
ATP:pantothenate 4'-phosphotransferase | H(+) + N-[(R)-4-phosphonatopantothenoyl]-L-cysteinate + ADP <-> ATP + N-[(R)-pantothenoyl]-L-cysteinate | intracellular | 2.7.1.33 | RHE_CH00040 | -
ATP:pantothenate 4'-phosphotransferase | H(+) + (R)-4'-phosphopantothenate + ADP <-> ATP + (R)-pantothenate | intracellular | 2.7.1.33 | RHE_CH00040 or MetaCyc_GJJ0_40_MONOMER | -
5,6-Dihydrouracil:NAD+ oxidoreductase | H(+) + NADH(2-) + uracil <-> 5,6-dihydrouracil + NAD(+) | intracellular | 1.3.1.1 | MetaCyc_GJJ0_555_MONOMER or MetaCyc_GJJ0_2833_MONOMER or MetaCyc_GJJ0_3292_MONOMER | -

Subsystem: Pantothenate and CoA biosynthesis